Path2Models BMID000000142450: Citrate cycle (TCA cycle)
Organism: Lactococcus garvieae (strain Lg2)
11 reactions and 9 genes.
The model assigns no subsystems; reactions are grouped by the KEGG pathway of their KEGG reaction, so a group may be only a fragment of its pathway. Arrows are two-way because the pipeline did not curate directions.

- succinate(2-) + Ubiquinone <=> Ubiquinol + fumarate(2-) in the intracellular. Succinate:ubiquinone oxidoreductase (EC 1.3.5.1), encoded by LCGL_1232.
- H(+) + H(+) + pyruvate + Thiamine diphosphate <=> CO(2) + 2-Hydroxyethyl-ThPP in the intracellular. pyruvate:thiamin diphosphate acetaldehydetransferase (decarboxylating) (EC 1.2.4.1, 2.2.1.6, 4.1.1.1), encoded by LCGL_0031 or LCGL_0032 or LCGL_1036 or LCGL_0029 or LCGL_0030.
- H(+) + [Dihydrolipoyllysine-residue acetyltransferase] S-acetyldihydrolipoyllysine + Thiamine diphosphate <=> 2-Hydroxyethyl-ThPP + Enzyme N6-(lipoyl)lysine in the intracellular. R03270 (EC 1.2.4.1), encoded by LCGL_0031 or LCGL_0032 or LCGL_0029 or LCGL_0030.
- H(+) + NADH(2-) + Enzyme N6-(lipoyl)lysine <=> dihydrolipoylprotein + NAD(+) in the intracellular. enzyme N6-(dihydrolipoyl)lysine:NAD+ oxidoreductase (EC 1.8.1.4), encoded by LCGL_0029 or LCGL_0030 or LCGL_0031 or LCGL_0032.
- dihydrolipoylprotein + acetyl-CoA(4-) <=> CoA + [Dihydrolipoyllysine-residue acetyltransferase] S-acetyldihydrolipoyllysine in the intracellular. acetyl-CoA:enzyme N6-(dihydrolipoyl)lysine S-acetyltransferase (EC 2.3.1.12), encoded by LCGL_0030 or LCGL_0029 or LCGL_0031 or LCGL_0032.
- dihydrolipoylprotein + succinyl-CoA(5-) <=> CoA + [Dihydrolipoyllysine-residue succinyltransferase] S-succinyldihydrolipoyllysine in the intracellular. succinyl-CoA:enzyme N6-(dihydrolipoyl)lysine S-succinyltransferase (EC 2.3.1.61), encoded by LCGL_0029.
- [Dihydrolipoyllysine-residue succinyltransferase] S-succinyldihydrolipoyllysine + Thiamine diphosphate <=> 3-Carboxy-1-hydroxypropyl-ThPP + Enzyme N6-(lipoyl)lysine in the intracellular. R03316 (EC 1.2.4.2), encoded by LCGL_0029.
- 2 H(+) + 2-oxoglutarate + Thiamine diphosphate <=> CO(2) + 3-Carboxy-1-hydroxypropyl-ThPP in the intracellular. R00621 (EC 1.2.4.2), encoded by LCGL_0029.
- H(+) + CO(2) + reduced ferredoxin + acetyl-CoA(4-) <=> CoA + oxidized ferredoxin + pyruvate in the intracellular. pyruvate:ferredoxin 2-oxidoreductase (CoA-acetylating) (EC 1.2.7.-, 1.2.7.1), encoded by LCGL_0029 or LCGL_0030 or LCGL_0031 or LCGL_0032 or LCGL_0355 or LCGL_0303.
- 2 H(+) + CO(2) + 2 reduced ferredoxin + succinyl-CoA(5-) <=> CoA + 2 oxidized ferredoxin + 2-oxoglutarate in the intracellular. 2-oxoglutarate:ferredoxin oxidoreductase (decarboxylating) (EC 1.2.7.3), encoded by LCGL_0029.
- pyruvate + ATP + bicarbonate <=> H(+) + oxaloacetate + ADP + phosphate in the intracellular. Pyruvate:carbon-dioxide ligase (ADP-forming) (EC 6.4.1.1), encoded by LCGL_0360.

Genes: LCGL_0031, LCGL_0032, LCGL_1036, LCGL_0029, LCGL_0030, LCGL_0360, LCGL_0355, LCGL_0303, LCGL_1232